The Consensus Genome-Scale Metabolic Model of Yeast (hongzhonglu/digital_cell_course): Transport [m, mm]
Organism: Saccharomyces cerevisiae S288C
4 reactions and 2 genes.

- H+ [mitochondrion] ⇌ H+ [mitochondrial membrane]. H+ transport, mitochondrion-mitochondrial membrane, no gene assigned.
- glycerol 3-phosphate [mitochondrion] ⇌ glycerol 3-phosphate [mitochondrial membrane]. glycerol 3-phosphate transport, mitochondrion-mitochondrial membrane, no gene assigned.
- phosphate [mitochondrion] ⇌ phosphate [mitochondrial membrane]. phosphate transport, mitochondrion-mitochondrial membrane, encoded by PIC2 [YER053C] or MIR1 [YJR077C].
- diphosphate [mitochondrion] ⇌ diphosphate [mitochondrial membrane]. diphosphate transport, mitochondrion-mitochondrial membrane, no gene assigned.